Pentose phosphate pathway in Escherichia coli P0304816 7
Subsystem of AGORA2 Escherichia coli P0304816 7, a genome-scale metabolic model of Escherichia coli P0304816 7, version 2.01. It holds 28 reactions and 20 genes.

1. 5-dehydro-D-gluconate reductase, EC 1.1.1.69
   5-Dehydro-D-gluconate + H+ + NADPH <=> D-gluconate + NADP+  (cytosol)

2. gluconokinase, EC 2.7.1.12
   ATP + D-gluconate => 6-Phospho-D-gluconate + ADP + H+  (cytosol)
   Genes: ECP03048167_RS18905

3. 6-phosphogluconate dehydratase, EC 4.2.1.12
   6-Phospho-D-gluconate => 2-Dehydro-3-deoxy-D-gluconate 6-phosphate + H2O  (cytosol)
   Genes: 1116183.3.1974_2.peg

4. 2-dehydro-3-deoxy-phosphogluconate aldolase, EC 4.1.2.14
   2-Dehydro-3-deoxy-D-gluconate 6-phosphate => Glyceraldehyde 3-phosphate + Pyruvate  (cytosol)

5. 2-Deoxy-D-ribose-5-phosphate acetaldehyde-lyase, EC 4.1.2.4
   2-deoxy-D-ribose 5-phosphate(2-) <=> Acetaldehyde + Glyceraldehyde 3-phosphate  (cytosol)
   Genes: ECP03048167_RS24670

6. Transaldolase, EC 2.2.1.2
   Glyceraldehyde 3-phosphate + Sedoheptulose 7-phosphate <=> D-Erythrose 4-phosphate + D-Fructose 6-phosphate  (cytosol)
   Genes: 1116183.3.2654_41.peg or 1116183.3.4886_41.peg

7. Sedoheptulose 1,7-bisphosphate D-glyceraldehyde-3-phosphate-lyase, EC 4.1.2.13
   Sedoheptulose 1,7-bisphosphate <=> Dihydroxyacetone phosphate + D-Erythrose 4-phosphate  (cytosol)
   Genes: ECP03048167_RS16240 or ECP03048167_RS11240

8. Transketolase, EC 2.2.1.1
   D-Erythrose 4-phosphate + D-xylulose 5-phosphate(2-) <=> D-Fructose 6-phosphate + Glyceraldehyde 3-phosphate  (cytosol)
   Genes: 1116183.3.2655_42.peg or 1116183.3.3205_42.peg

9. Transketolase, EC 2.2.1.1
   alpha-D-Ribose 5-phosphate + D-xylulose 5-phosphate(2-) <=> Glyceraldehyde 3-phosphate + Sedoheptulose 7-phosphate  (cytosol)
   Genes: 1116183.3.2655_42.peg or 1116183.3.3205_42.peg

10. ATPSedoheptulose 7-phosphate 1-phosphotransferase, EC 2.7.1.11
   ATP + Sedoheptulose 7-phosphate => ADP + H+ + Sedoheptulose 1,7-bisphosphate  (cytosol)
   Genes: ECP03048167_RS21815

11. Phosphogluconate Dehydrogenase, EC 1.1.1.351, 1.1.1.44
   6-Phospho-D-gluconate + NADP+ => CO2 + NADPH + D-ribulose 5-phosphate(2-)  (cytosol)
   Genes: 1116183.3.2145_18.peg

12. Ribulose 5-Phosphate 3-Epimerase, EC 5.1.3.1
   D-ribulose 5-phosphate(2-) <=> D-xylulose 5-phosphate(2-)  (cytosol)
   Genes: ECP03048167_RS18630

13. Ribose-5-Phosphate Isomerase, EC 5.3.1.6
   alpha-D-Ribose 5-phosphate <=> D-ribulose 5-phosphate(2-)  (cytosol)

14. Deoxyribokinase, EC 2.7.1.15
   ATP + 2-deoxy-D-ribose => 2-deoxy-D-ribose 5-phosphate(2-) + ADP + H+  (cytosol)
   Genes: ECP03048167_RS20930

15. 2-Deoxy-D-Ribose 1-Phosphate 1, 5-Phosphomutase Ec:5.4.2.7
   2-Deoxy-D-ribose 1-phosphate <=> 2-deoxy-D-ribose 5-phosphate(2-)  (cytosol)
   Genes: ECP03048167_RS24680

16. beta-D-Glucose-6-phosphateNADP+ 1-oxoreductase, EC 1.1.1.49
   beta-D-glucose 6-phosphate + NADP+ <=> 6-phospho-D-glucono-1,5-lactone + H+ + NADPH  (cytosol)
   Genes: 1116183.3.1975_46.peg

17. 6-Phosphogluconolactonase, EC 3.1.1.31
   6-phospho-D-glucono-1,5-lactone + H2O => 6-Phospho-D-gluconate + H+  (cytosol)
   Genes: 1116183.3.2545_32.peg

18. glucose 6-phosphate dehydrogenase
   D-Glucose 6-phosphate + NADP+ => 6-phospho-D-glucono-1,5-lactone + H+ + NADPH  (cytosol)
   Genes: 1116183.3.1975_46.peg

19. Glucose dehydrogenase (ubiquinone-8 as acceptor), periplasmatic
   D-glucose [periplasm] + H2O [periplasm] + Ubiquinone-8 [cytosol] => D-gluconate [periplasm] + H+ [periplasm] + Ubiquinol-8 [cytosol]

20. beta-D-Glucose:quinone 1-oxoreductase (menaquinone)
   beta D-glucose + Menaquinone 8 <=> Gluconolactone + Menaquinol 8  (cytosol)
   Genes: 1116183.3.89_17.peg

21. beta-D-Glucose:quinone 1-oxoreductase (ubiquinone), irreversible
   beta D-glucose + Ubiquinone-8 => Gluconolactone + Ubiquinol-8  (cytosol)
   Genes: 1116183.3.89_17.peg

22. L-idonate 5-dehydrogenase, EC 1.1.1.264
   5-Dehydro-D-gluconate + H+ + NADH <=> L-Idonate + NAD+  (cytosol)

23. Phosphopentomutase, EC 5.4.2.-, 5.4.2.2, 5.4.2.7
   alpha-D-Ribose 1-phosphate <=> alpha-D-Ribose 5-phosphate  (cytosol)
   Genes: ECP03048167_RS24680

24. Phosphoribosylpyrophosphate Synthetase, EC 2.7.6.1
   ATP + alpha-D-Ribose 5-phosphate <=> AMP + H+ + 5-Phospho-alpha-D-ribose 1-diphosphate  (cytosol)
   Genes: ECP03048167_RS06435

25. Ribokinase, EC 2.7.1.15
   ATP + D-ribose => ADP + H+ + alpha-D-Ribose 5-phosphate  (cytosol)
   Genes: ECP03048167_RS20930

26. D-Ribulokinase, EC 2.7.1.47
   ATP + D-ribulose => ADP + H+ + D-ribulose 5-phosphate(2-)  (cytosol)
   Genes: ECP03048167_RS00130

27. L-ribulokinase (L-ribulose), EC 2.7.1.16
   ATP + L-Ribulose => ADP + H+ + L-Ribulose 5-phosphate  (cytosol)
   Genes: ECP03048167_RS00130

28. Xylulokinase, EC 2.7.1.17
   ATP + D-xylulose => ADP + H+ + D-xylulose 5-phosphate(2-)  (cytosol)
   Genes: ECP03048167_RS19910